# Cobalamin transport and metabolism - Bacillus thuringiensis serovar chinensis CT-43
KEGG pathway btc04980
Organism: Bacillus thuringiensis serovar chinensis CT-43 (Prokaryotes > Bacteria > Bacilli > Bacillus)
Projected from a reference pathway through KEGG orthologs, so not all of it need apply to this organism.
Class: Organismal Systems > Digestive system

Interactions and regulation (reference wiring, genes placed by orthology):
CT43_CH1406 [MMAB] activates Cob(II)alamin by binding.

Genes:
CT43_CH1406: putative cytoplasmic protein [K00798; EC 2.5.1.17]
metH (CT43_CH4270): 5-methyltetrahydrofolate--homocysteine methyltransferase [K00548; EC 2.1.1.13]
